One subsystem of AGORA 1.03 Corynebacterium ureicelerivorans, a genome-scale metabolic model of Corynebacterium ureicelerivorans: 26 reactions and 30 genes.

1. alcohol dehydrogenase (ethanol), EC 1.1.1.1, 1.1.1.71
   ethanol + NAD+ <=> acetaldehyde + H+ + NADH  (cytosol)
   Genes: (g.244935.CDS.772 or g.244935.CDS.2092) or (g.244935.CDS.772 or g.244935.CDS.2092)

2. Aldehyde Dehydrogenase (Acetaldehyde, NAD), EC 1.2.1.3, 1.2.1.5
   acetaldehyde + H2O + NAD+ => acetate + 2 H+ + NADH  (cytosol)
   Genes: g.244935.CDS.156 or g.244935.CDS.1446 or g.244935.CDS.1600

3. Thiamin diphosphate carboxylase
   acetaldehyde + Thiamine diphosphate <=> Hydroxy ethyl Thiamin diphosphate  (cytosol)
   Genes: g.244935.CDS.1069 or g.244935.CDS.1069

4. Enolase, EC 4.2.1.11
   D-Glycerate 2-phosphate <=> H2O + Phosphoenolpyruvate  (cytosol)
   Genes: g.244935.CDS.1366 or g.244935.CDS.766

5. Pyruvate Kinase, EC 2.7.1.40
   ADP + H+ + Phosphoenolpyruvate => ATP + pyruvate  (cytosol)
   Genes: g.244935.CDS.1562

6. L-Lactate Dehydrogenase, EC 1.1.1.27
   (S)-lactate + NAD+ <=> H+ + NADH + pyruvate  (cytosol)
   Genes: g.244935.CDS.902 or g.244935.CDS.902

7. fructose-1-phosphate kinase, EC 2.7.1.56
   ATP + D-Fructose 1-phosphate => ADP + D-Fructose 1,6-bisphosphate + H+  (cytosol)
   Genes: (unknown gene and g.244935.CDS.1472) or g.244935.CDS.1237

8. Fructose-Bisphosphate Aldolase, EC 4.1.2.13
   D-Fructose 1,6-bisphosphate <=> Dihydroxyacetone phosphate + Glyceraldehyde 3-phosphate  (cytosol)
   Genes: g.244935.CDS.1896

9. Triose-Phosphate Isomerase, EC 5.3.1.1
   Dihydroxyacetone phosphate <=> Glyceraldehyde 3-phosphate  (cytosol)
   Genes: g.244935.CDS.1125

10. Glyceraldehyde-3-Phosphate Dehydrogenase, EC 1.2.1.12, 1.2.1.59
   Glyceraldehyde 3-phosphate + NAD+ + phosphate <=> 3-Phospho-D-glyceroyl phosphate + H+ + NADH  (cytosol)
   Genes: g.244935.CDS.1356

11. Acylphosphatase, EC 3.6.1.7
   3-Phospho-D-glyceroyl phosphate + H2O => 3-Phospho-D-glycerate + H+ + phosphate  (cytosol)
   Genes: g.244935.CDS.1197

12. Phosphoglycerate Kinase, EC 2.7.2.3
   3-Phospho-D-glycerate + ATP <=> 3-Phospho-D-glyceroyl phosphate + ADP  (cytosol)
   Genes: g.244935.CDS.1284

13. Diphosphoglyceromutase, EC 5.4.2.4
   3-Phospho-D-glyceroyl phosphate <=> 2,3-bisphosphonato-D-glycerate(5-) + H+  (cytosol)
   Genes: g.244935.CDS.528

14. D-Glyceraldehyde-3-phosphate:NADP+ oxidoreductase(phosphorylating)
   Glyceraldehyde 3-phosphate + NADP+ + phosphate <=> 3-Phospho-D-glyceroyl phosphate + H+ + NADPH  (cytosol)
   Genes: g.244935.CDS.273 or g.244935.CDS.1725

15. Phosphoglycerate Mutase, EC 5.4.2.1, 5.4.2.11, 5.4.2.12
   D-Glycerate 2-phosphate <=> 3-Phospho-D-glycerate  (cytosol)
   Genes: g.244935.CDS.56

16. Fructose-Bisphosphatase, EC 3.1.3.11
   D-Fructose 1,6-bisphosphate + H2O => D-Fructose 6-phosphate + phosphate  (cytosol)
   Genes: g.244935.CDS.699

17. beta-D-Glucose 6-phosphate ketol-isomerase, EC 5.3.1.9
   beta-D-glucose 6-phosphate <=> D-Fructose 6-phosphate  (cytosol)
   Genes: g.244935.CDS.160

18. Phosphofructokinase, EC 2.7.1.11
   ATP + D-Fructose 6-phosphate => ADP + D-Fructose 1,6-bisphosphate + H+  (cytosol)
   Genes: g.244935.CDS.1637

19. Glucose-6-Phosphate Isomerase, EC 5.3.1.9
   D-Glucose 6-phosphate <=> D-Fructose 6-phosphate  (cytosol)
   Genes: g.244935.CDS.160

20. glucose-1-phosphate adenylyltransferase, EC 2.7.7.27
   ATP + D-Glucose 1-phosphate + H+ => ADP alpha-D-glucoside(2-) + Diphosphate  (cytosol)
   Genes: unknown gene and g.244935.CDS.130

21. Hexokinase (D-Glucose:ATP), EC 2.7.1.1, 2.7.1.2
   ATP + D-glucose => ADP + D-Glucose 6-phosphate + H+  (cytosol)

22. alpha-D-Glucose 6-phosphate ketol-isomerase, EC 5.1.3.15, 5.3.1.9
   D-Glucose 6-phosphate <=> beta-D-glucose 6-phosphate  (cytosol)
   Genes: g.244935.CDS.160

23. Phosphoglucomutase, EC 5.4.2.2, 5.4.2.5, 5.4.2.8
   D-Glucose 1-phosphate <=> D-Glucose 6-phosphate  (cytosol)
   Genes: g.244935.CDS.1141

24. pyruvate dehydrogenase (dihydrolipoamide dehydrogenase)
   dihydrolipoamide + NAD+ => H+ + lipoamide + NADH  (cytosol)
   Genes: g.244935.CDS.731 or g.244935.CDS.470

25. Phosphoenolpyruvate Carboxykinase (GTP)
   GTP + Oxaloacetate => CO2 + GDP + Phosphoenolpyruvate  (cytosol)
   Genes: g.244935.CDS.1371 or g.244935.CDS.1955

26. Phosphofructokinase, EC 2.7.1.11, 2.7.1.144, 2.7.1.56
   ATP + D-Tagatose 6-phosphate => ADP + H+ + D-Tagatose 1,6-biphosphate  (cytosol)
   Genes: (unknown gene and g.244935.CDS.1472) or g.244935.CDS.1637 or g.244935.CDS.1237

Genes: g.244935.CDS.1197, g.244935.CDS.772, g.244935.CDS.2092, g.244935.CDS.156, g.244935.CDS.1446, g.244935.CDS.1600, g.244935.CDS.528, g.244935.CDS.1366, g.244935.CDS.766, g.244935.CDS.1896, g.244935.CDS.699, g.244935.CDS.1472, g.244935.CDS.1237, g.244935.CDS.160, g.244935.CDS.1356, g.244935.CDS.273, g.244935.CDS.1725, g.244935.CDS.130, g.244935.CDS.902, g.244935.CDS.731, g.244935.CDS.470, g.244935.CDS.1371, g.244935.CDS.1955, g.244935.CDS.1637, g.244935.CDS.1284, g.244935.CDS.56, g.244935.CDS.1141, g.244935.CDS.1562, g.244935.CDS.1069, g.244935.CDS.1125

Subsystem: Glycolysis/gluconeogenesis